# Biosynthesis of secondary metabolites - Vigna umbellata (ricebean) (part 6 of 6)
KEGG pathway vum01110
Organism: Vigna umbellata (ricebean) (Eukaryotes > Plants > Eudicots > Pea family)
The steps and any description are KEGG's general ones. This genome's genes are matched to them by orthology.
Only part of this genome's gene assignments is listed here.

Further reactions
* cis-3,4-Leucopelargonidin <=> Dihydrokaempferol. cis-3,4-Leucopelargonidin + 2-Oxoglutarate + Oxygen <=> Dihydrokaempferol + Succinate + CO2 + H2O (R06540, EC 1.14.20.4). Catalysed by anthocyanidin synthase: LDOX.
* cis-3,4-Leucopelargonidin <=> Afzelechin. cis-3,4-Leucopelargonidin + NADPH + H+ <=> Afzelechin + NADP+ + H2O (R06615, EC 1.17.1.3). Catalysed by leucoanthocyanidin reductase: 124829599, 124829602.
* Pelargonidin <=> Pelargonidin 3-O-glucoside. Pelargonidin + UDP-glucose <=> Pelargonidin 3-O-glucoside + UDP (R06534, EC 2.4.1.115). Catalysed by anthocyanidin 3-O-glucosyltransferase: 124846600.
* Fe-coproporphyrin III <=> Coproporphyrin III. Fe-coproporphyrin III + 2 H+ <=> Coproporphyrin III + Fe2+ (R11329, EC 4.99.1.9). Catalysed by protoporphyrin/coproporphyrin ferrochelatase: 124820877, 124834519, 124839025.
* Aminofructose 6-phosphate <=> Iminoerythrose 4-phosphate. Aminofructose 6-phosphate + D-Ribose 5-phosphate <=> Iminoerythrose 4-phosphate + Sedoheptulose 7-phosphate (R06590, EC 2.2.1.1). Catalysed by transketolase: 124828684, 124842338.
* Cadaverine <=> 5-Aminopentanal. Cadaverine + H2O + Oxygen <=> 5-Aminopentanal + Ammonia + Hydrogen peroxide (R06740, EC 1.4.3.21). Catalysed by primary-amine oxidase: LOC124819667, LOC124822783, 124822796, LOC124822804, LOC124822812, AO1, LOC124823883, LOC124835471, LOC124845771, LOC124845772, LOC124847846, LOC148193349, LOC148204114.
* AMP <=> ADP. ADP + H2O <=> AMP + Orthophosphate (R00122, EC 3.6.1.5). Catalysed by apyrase: 124820364, 124842850; apyrase: 124824691, 124830899, 124840141, 124840142, 124840143.
* AMP <=> ADP. ATP + AMP <=> 2 ADP (R00127, EC 2.7.4.3). Catalysed by adenylate kinase: 124820847, 124828487, 124832590, ADK1 (124840612), 124845347, AMK2 (124847539); adenylate kinase: AAK6 (124834668).
* AMP <=> IMP. AMP + H2O <=> IMP + Ammonia (R00181, EC 3.5.4.6). Catalysed by AMP deaminase: FAC1 (124822422), 124848384.
* IMP <=> 1-(5'-Phosphoribosyl)-5-formamido-4-imidazolecarboxamide. IMP + H2O <=> 1-(5'-Phosphoribosyl)-5-formamido-4-imidazolecarboxamide (R01127, EC 3.5.4.10). Catalysed by phosphoribosylaminoimidazolecarboxamide formyltransferase / IMP cyclohydrolase: 124834009.
* IMP <=> Xanthosine 5'-phosphate. IMP + NAD+ + H2O <=> Xanthosine 5'-phosphate + NADH + H+ (R01130, EC 1.1.1.205). Catalysed by IMP dehydrogenase: 124838698.
* Xanthosine 5'-phosphate <=> Xanthine. Xanthosine 5'-phosphate + Diphosphate <=> Xanthine + 5-Phospho-alpha-D-ribose 1-diphosphate (R02142, EC 2.4.2.8). Catalysed by hypoxanthine phosphoribosyltransferase: HGPT (124837999).
* Xanthosine 5'-phosphate <=> Xanthosine. Xanthosine 5'-phosphate + H2O <=> Xanthosine + Orthophosphate (R02719, EC 3.1.3.5). Catalysed by 5'/3'-nucleotidase: 124839302, 124841718, 124843855, 124848253.
* L-Asparagine <=> L-Aspartate. L-Asparagine + H2O <=> L-Aspartate + Ammonia (R00485, EC 3.5.1.1). Catalysed by L-asparaginase / beta-aspartyl-peptidase: 124821045, 124829508, 124835272, 124839633.
* Sulfate <=> Adenylyl sulfate. ATP + Sulfate <=> Diphosphate + Adenylyl sulfate (R00529, EC 2.7.7.4). Catalysed by 3'-phosphoadenosine 5'-phosphosulfate synthase: APS1 (124836116).
* L-Asparagine <=> L-Aspartate. ATP + L-Aspartate + L-Glutamine + H2O <=> AMP + Diphosphate + L-Asparagine + L-Glutamate (R00578, EC 6.3.5.4). Catalysed by asparagine synthase (glutamine-hydrolysing): 124821242, 124825452, 124829294.
* N-Acetylornithine <=> L-Ornithine. N-Acetylornithine + H2O <=> Acetate + L-Ornithine (R00669, EC 3.5.1.14, 3.5.1.16). Catalysed by acetylornithine deacetylase: 124823490; aminoacylase: 124839895, 124848349.
* (S)-Lactate <=> Pyruvate. (S)-Lactate + NAD+ <=> Pyruvate + NADH + H+ (R00703, EC 1.1.1.27). Catalysed by L-lactate dehydrogenase: 124819515, 124822124, 124847659.
* Ethanol <=> Acetaldehyde. Ethanol + NADP+ <=> Acetaldehyde + NADPH + H+ (R00746, EC 1.1.1.2). Catalysed by alcohol dehydrogenase (NADP+): 124820259, 124823855, 124825711, 124830344, 124830851, 124839871.
* Ethanol <=> Acetaldehyde. Ethanol + NAD+ <=> Acetaldehyde + NADH + H+ (R00754, EC 1.1.1.1). Catalysed by alcohol dehydrogenase: LOC124821241, LOC124821614, LOC124840113; S-(hydroxymethyl)glutathione dehydrogenase / alcohol dehydrogenase: HOT5 (124819598), 124823947, 124845024, 124845339; alcohol dehydrogenase class-P: LOC124821241, LOC124821614, LOC124840113, LOC124819452, LOC124822401, LOC124841115, LOC124842241, LOC148193165.
* 5-Phosphoribosylamine <=> 5-Phospho-alpha-D-ribose 1-diphosphate. 5-Phosphoribosylamine + Diphosphate + L-Glutamate <=> L-Glutamine + 5-Phospho-alpha-D-ribose 1-diphosphate + H2O (R01072, EC 2.4.2.14). Catalysed by amidophosphoribosyltransferase: 124820699, 124822416, 124837294.
* L-Leucine <=> 4-Methyl-2-oxopentanoate. L-Leucine + 2-Oxoglutarate <=> 4-Methyl-2-oxopentanoate + L-Glutamate (R01090, EC 2.6.1.42). Catalysed by branched-chain amino acid aminotransferase: 124822167, 124822178, 124830352, 124830353, 124830355, 124830357, 124843468.
* Butanoyl-CoA <=> Crotonoyl-CoA. Butanoyl-CoA + FAD <=> FADH2 + Crotonoyl-CoA (R01175, EC 1.3.3.6, 1.3.8.7). Catalysed by acyl-CoA oxidase: LOC124830598, LOC124839743, LOC124842080, 124842081, LOC124842085, LOC124847111, LOC124847494, ACX2, LOC148190828; acyl-CoA dehydrogenase: IBR3 (124834065).
* L-Asparagine <=> 3-Cyano-L-alanine. L-Asparagine <=> 3-Cyano-L-alanine + H2O (R01267, EC 3.5.5.4, 4.2.1.65). Catalysed by beta-cyano-L-alanine hydratase/nitrilase: 124824971.
* alpha-D-Glucose <=> beta-D-Glucose (R01602, EC 5.1.3.3). Catalysed by aldose 1-epimerase: 124826851, 124827693, 124829434, 124829449, 124842575.
* beta-D-Glucose <=> beta-D-Glucose 6-phosphate. ATP + beta-D-Glucose <=> ADP + beta-D-Glucose 6-phosphate (R01600, EC 2.7.1.1). Catalysed by hexokinase: 124820908, 124829538, 124831943, 124831944, 124836044, 124836075, HKL3, 124846631.
* alpha-D-Glucose <=> alpha-D-Glucose 6-phosphate. ATP + alpha-D-Glucose <=> ADP + alpha-D-Glucose 6-phosphate (R01786, EC 2.7.1.1). Catalysed by hexokinase: 124820908, 124829538, 124831943, 124831944, 124836044, 124836075, HKL3, 124846631.
* (S)-3-Hydroxybutanoyl-CoA <=> Acetoacetyl-CoA. (S)-3-Hydroxybutanoyl-CoA + NAD+ <=> Acetoacetyl-CoA + NADH + H+ (R01975, EC 1.1.1.35). Catalysed by enoyl-CoA hydratase/3-hydroxyacyl-CoA dehydrogenase: 124837766, 124837770, AIM1, 124839256.
* 2-Hexaprenyl-3-methyl-5-hydroxy-6-methoxy-1,4-benzoquinone <=> Ubiquinone-6. 2-Hexaprenyl-3-methyl-5-hydroxy-6-methoxy-1,4-benzoquinone + S-Adenosyl-L-methionine <=> Ubiquinone-6 + S-Adenosyl-L-homocysteine (R02175, EC 2.1.1.64). Catalysed by polyprenyldihydroxybenzoate methyltransferase / 3-demethylubiquinol 3-O-methyltransferase: COQ3.
* N-Acetylornithine <=> N-Acetyl-L-glutamate 5-semialdehyde. N-Acetylornithine + 2-Oxoglutarate <=> N-Acetyl-L-glutamate 5-semialdehyde + L-Glutamate (R02283, EC 2.6.1.11). Catalysed by acetylornithine aminotransferase: 124835961.
* Cinnamaldehyde <=> Cinnamoyl-CoA. Cinnamaldehyde + CoA + NADP+ <=> Cinnamoyl-CoA + NADPH + H+ (R02506, EC 1.2.1.44). Catalysed by cinnamoyl-CoA reductase: 124835895, 124843257.
* (+)-Neomenthol <=> (-)-Menthone. (+)-Neomenthol + NADP+ <=> (-)-Menthone + NADPH + H+ (R02548, EC 1.1.1.208). Catalysed by (+)-neomenthol dehydrogenase: 124824003, 124824004, 124826848, 124828181, 124828183, 124844449, 124847686, 124847687, 124847688, 124847689.
* Prunasin <=> Mandelonitrile. Prunasin + H2O <=> Mandelonitrile + D-Glucose (R02558, EC 3.2.1.21). Catalysed by beta-glucosidase: LOC124819789, BGLU41, LOC124821251, 124821903, LOC124822225, LOC124824993, LOC124824994, 124824996, LOC124825229, LOC124826230, LOC124836467, 124837035, LOC124837353, LOC124837386, LOC124843766, LOC124847952, LOC124847953, LOC124847955, LOC124848685, LOC124848826, LOC124848827, LOC124848833; beta-glucosidase: 124821796, 124828372, 124828569, 124834839, 124834840, 124845272, 124847093; beta-glucosidase: 124832147, 124832662, 124833014, 124833670, 124833707, 124843370, 124843371.
* Long-chain acyl-CoA <=> Long-chain fatty acid. Long-chain acyl-CoA + H2O <=> Long-chain fatty acid + CoA (R09450, EC 3.1.2.2). Catalysed by acyl-coenzyme A thioesterase 1/2/4: 124826497, 124827302.
* Long-chain acyl-CoA <=> Wax ester (R09474, EC 2.3.1.20). Catalysed by diacylglycerol/phytol O-acyltransferase: 124830568, 124833434.
* Long-chain acyl-CoA <=> Long-chain alcohol. Long-chain acyl-CoA + 2 NADPH + 2 H+ <=> Long-chain alcohol + 2 NADP+ + CoA (R10104, EC 1.2.1.84). Catalysed by alcohol-forming fatty acyl-CoA reductase: 124824002, 124829149, 124829169, 124829170, 124834886, 124834887, MS2 (124839584).
* Tropine <=> Tropinone. Tropine + NADP+ <=> Tropinone + NADPH + H+ (R02832, EC 1.1.1.206). Catalysed by tropinone reductase I: 124819835, 124826209, 124826210, 124826216, 124826217, 124827890, 124827891, 124832350, 124833759, 124833760, 124833765, 124842193, 124844058, 124844096, 124845632, 124848784.
* Prunasin <=> Amygdalin. Prunasin + D-Glucose <=> Amygdalin + H2O (R02985, EC 3.2.1.21). Catalysed by beta-glucosidase: LOC124819789, BGLU41, LOC124821251, 124821903, LOC124822225, LOC124824993, LOC124824994, 124824996, LOC124825229, LOC124826230, LOC124836467, 124837035, LOC124837353, LOC124837386, LOC124843766, LOC124847952, LOC124847953, LOC124847955, LOC124848685, LOC124848826, LOC124848827, LOC124848833; beta-glucosidase: 124821796, 124828372, 124828569, 124834839, 124834840, 124845272, 124847093; beta-glucosidase: 124832147, 124832662, 124833014, 124833670, 124833707, 124843370, 124843371.
* (S)-3-Hydroxybutanoyl-CoA <=> Crotonoyl-CoA. (S)-3-Hydroxybutanoyl-CoA <=> Crotonoyl-CoA + H2O (R03026, EC 4.2.1.17). Catalysed by enoyl-CoA hydratase: 124845876; enoyl-CoA hydratase/3-hydroxyacyl-CoA dehydrogenase: 124837766, 124837770, AIM1, 124839256.
* (S)-2-Methylbutanoyl-CoA <=> 2-Methylbut-2-enoyl-CoA. (S)-2-Methylbutanoyl-CoA + Acceptor <=> 2-Methylbut-2-enoyl-CoA + Reduced acceptor (R03172, EC 1.3.8.7). Catalysed by acyl-CoA dehydrogenase: IBR3.
* Links (S)-2-Methylbutanoyl-CoA and CoA. (S)-2-Methylbutanoyl-CoA + Enzyme N6-(dihydrolipoyl)lysine <=> CoA + [Dihydrolipoyllysine-residue (2-methylpropanoyl)transferase] S-(2-methylbutanoyl)dihydrolipoyllysine (R03174, EC 2.3.1.168). Catalysed by 2-oxoisovalerate dehydrogenase E2 component (dihydrolipoyl transacylase): BCE2 (124823218).
* Lathosterol <=> 5alpha-Cholest-8-en-3beta-ol (R03353, EC 5.3.3.5). Catalysed by cholestenol Delta-isomerase: HYD1.
* 5-Phosphoribosylamine <=> 5'-Phosphoribosylglycinamide. ATP + 5-Phosphoribosylamine + Glycine <=> ADP + Orthophosphate + 5'-Phosphoribosylglycinamide (R04144, EC 6.3.4.13). Catalysed by phosphoribosylamine---glycine ligase: 124826961.
* 5'-Phosphoribosylglycinamide <=> 5'-Phosphoribosyl-N-formylglycinamide. 10-Formyltetrahydrofolate + 5'-Phosphoribosylglycinamide <=> Tetrahydrofolate + 5'-Phosphoribosyl-N-formylglycinamide (R04325, EC 2.1.2.2). Catalysed by phosphoribosylglycinamide formyltransferase: 124820115, 124831558.
* 5'-Phosphoribosyl-N-formylglycinamide <=> 2-(Formamido)-N1-(5'-phosphoribosyl)acetamidine. ATP + 5'-Phosphoribosyl-N-formylglycinamide + L-Glutamine + H2O <=> ADP + Orthophosphate + 2-(Formamido)-N1-(5'-phosphoribosyl)acetamidine + L-Glutamate (R04463, EC 6.3.5.3). Catalysed by phosphoribosylformylglycinamidine synthase: LOC124824587 (124824587), LOC124826219 (124826219).
* 2-(Formamido)-N1-(5'-phosphoribosyl)acetamidine <=> Aminoimidazole ribotide. ATP + 2-(Formamido)-N1-(5'-phosphoribosyl)acetamidine <=> ADP + Orthophosphate + Aminoimidazole ribotide (R04208, EC 6.3.3.1). Catalysed by phosphoribosylformylglycinamidine cyclo-ligase: PUR5 (124836876).
* 1-(5-Phospho-D-ribosyl)-5-amino-4-imidazolecarboxylate <=> Aminoimidazole ribotide. 1-(5-Phospho-D-ribosyl)-5-amino-4-imidazolecarboxylate <=> Aminoimidazole ribotide + CO2 (R04209, EC 4.1.1.21). Catalysed by phosphoribosylaminoimidazole carboxylase: 124826119.
* 1-(5-Phospho-D-ribosyl)-5-amino-4-imidazolecarboxylate <=> 1-(5'-Phosphoribosyl)-5-amino-4-(N-succinocarboxamide)-imidazole. ATP + 1-(5-Phospho-D-ribosyl)-5-amino-4-imidazolecarboxylate + L-Aspartate <=> ADP + Orthophosphate + 1-(5'-Phosphoribosyl)-5-amino-4-(N-succinocarboxamide)-imidazole (R04591, EC 6.3.2.6). Catalysed by phosphoribosylaminoimidazole-succinocarboxamide synthase: PUR7 (124841804).
* 1-(5'-Phosphoribosyl)-5-amino-4-(N-succinocarboxamide)-imidazole <=> 1-(5'-Phosphoribosyl)-5-amino-4-imidazolecarboxamide. 1-(5'-Phosphoribosyl)-5-amino-4-(N-succinocarboxamide)-imidazole <=> Fumarate + 1-(5'-Phosphoribosyl)-5-amino-4-imidazolecarboxamide (R04559, EC 4.3.2.2). Catalysed by adenylosuccinate lyase: 124841972.
* 1-(5'-Phosphoribosyl)-5-amino-4-imidazolecarboxamide <=> 1-(5'-Phosphoribosyl)-5-formamido-4-imidazolecarboxamide. 10-Formyltetrahydrofolate + 1-(5'-Phosphoribosyl)-5-amino-4-imidazolecarboxamide <=> Tetrahydrofolate + 1-(5'-Phosphoribosyl)-5-formamido-4-imidazolecarboxamide (R04560, EC 2.1.2.3). Catalysed by phosphoribosylaminoimidazolecarboxamide formyltransferase / IMP cyclohydrolase: 124834009.
* (2S,3S)-3-Hydroxy-2-methylbutanoyl-CoA <=> 2-Methylbut-2-enoyl-CoA. (2S,3S)-3-Hydroxy-2-methylbutanoyl-CoA <=> 2-Methylbut-2-enoyl-CoA + H2O (R04204, EC 4.2.1.17). Catalysed by enoyl-CoA hydratase: 124845876.
* (-)-Jasmonic acid <=> Methyl jasmonate. S-Adenosyl-L-methionine + (-)-Jasmonic acid <=> S-Adenosyl-L-homocysteine + Methyl jasmonate (R05759, EC 2.1.1.141). Catalysed by jasmonate O-methyltransferase: JMT (124830672).
* Divinyl chlorophyllide a <=> Chlorophyllide. Divinyl chlorophyllide a + NADPH + H+ <=> Chlorophyllide + NADP+ (R06272, EC 1.3.1.75). Catalysed by divinyl chlorophyllide a 8-vinyl-reductase: PCB2 (124828621).
* Chlorophyllide <=> Protochlorophyllide. Chlorophyllide + NADP+ <=> Protochlorophyllide + NADPH + H+ (R03845, EC 1.3.1.33). Catalysed by protochlorophyllide reductase: 124820536, 124831226.
* Protochlorophyllide <=> Divinylprotochlorophyllide. Divinylprotochlorophyllide + NADPH + H+ <=> Protochlorophyllide + NADP+ (R06896, EC 1.3.1.75). Catalysed by divinyl chlorophyllide a 8-vinyl-reductase: PCB2.
* Chlorophyllide <=> Chlorophyll a. Chlorophyll a + H2O <=> Chlorophyllide + Phytol (R05618, EC 3.1.1.14). Catalysed by chlorophyllase: LOC124824349 (124824349), LOC124831168 (124831168), CLH2 (124838183).
* Chlorophyll a <=> Pheophytin a. Chlorophyll a + 2 H+ <=> Pheophytin a + Magnesium cation (R08584, EC 4.99.1.10). Catalysed by magnesium dechelatase: 124835055, LOC124835056 (124835056), LOC124836970 (124836970).
* Chlorophyllide <=> Chlorophyll a. Chlorophyllide + Phytyl diphosphate <=> Chlorophyll a + Diphosphate (R06284, EC 2.5.1.62). Catalysed by chlorophyll/bacteriochlorophyll a synthase: G4 (124836463).
* Chlorophyllide <=> 7(1)-Hydroxychlorophyllide a. Chlorophyllide + Oxygen + NADPH + H+ <=> 7(1)-Hydroxychlorophyllide a + H2O + NADP+ (R08203, EC 1.14.13.122). Catalysed by chlorophyllide a oxygenase: CH1 (124835808).
* 7(1)-Hydroxychlorophyllide a <=> Chlorophyllide b. 7(1)-Hydroxychlorophyllide a + Oxygen + NADPH + H+ <=> Chlorophyllide b + 2 H2O + NADP+ (R08204, EC 1.14.13.122). Catalysed by chlorophyllide a oxygenase: CH1.
* Chlorophyllide b <=> Chlorophyll b. Chlorophyllide b + Phytyl diphosphate <=> Chlorophyll b + Diphosphate (R09067, EC 2.5.1.62). Catalysed by chlorophyll/bacteriochlorophyll a synthase: G4.
* Chlorophyll b <=> 7(1)-Hydroxychlorophyll a. 7(1)-Hydroxychlorophyll a + NAD+ <=> Chlorophyll b + NADH + H+ (R09069, EC 1.1.1.294). Catalysed by chlorophyll(ide) b reductase: 124839254, NOL (124845146).
* 7(1)-Hydroxychlorophyll a <=> Chlorophyll a. 7(1)-Hydroxychlorophyll a + 2 Reduced ferredoxin + 2 H+ <=> Chlorophyll a + 2 Oxidized ferredoxin + H2O (R09071, EC 1.17.7.2). Catalysed by 7-hydroxymethyl chlorophyll a reductase: HCAR (124844422).
* Chlorophyll b <=> 7(1)-Hydroxychlorophyll a. 7(1)-Hydroxychlorophyll a + NADP+ <=> Chlorophyll b + NADPH + H+ (R09070, EC 1.1.1.294). Catalysed by chlorophyll(ide) b reductase: 124839254, NOL.
* Chlorophyllide b <=> Chlorophyll b. Chlorophyll b + H2O <=> Chlorophyllide b + Phytol (R09068, EC 3.1.1.14). Catalysed by chlorophyllase: LOC124824349, LOC124831168, CLH2.
* 7(1)-Hydroxychlorophyllide a <=> Chlorophyllide b. 7(1)-Hydroxychlorophyllide a + NAD+ <=> Chlorophyllide b + NADH + H+ (R08914, EC 1.1.1.294). Catalysed by chlorophyll(ide) b reductase: 124839254, NOL.
* 7(1)-Hydroxychlorophyllide a <=> Chlorophyllide b. 7(1)-Hydroxychlorophyllide a + NADP+ <=> Chlorophyllide b + NADPH + H+ (R08915, EC 1.1.1.294). Catalysed by chlorophyll(ide) b reductase: 124839254, NOL.
* Chlorophyllide <=> Pheophorbide a. Chlorophyllide + 2 H+ <=> Pheophorbide a + Magnesium cation (R09033, EC 4.99.1.10). Catalysed by magnesium dechelatase: 124835055, LOC124835056, LOC124836970.
* Pheophorbide a <=> Red chlorophyll catabolite. Pheophorbide a + 2 Reduced ferredoxin + 2 H+ + Oxygen <=> Red chlorophyll catabolite + 2 Oxidized ferredoxin (R08921, EC 1.14.15.17). Catalysed by pheophorbide a oxygenase: ACD1 (124833785), 124839672.
* Bacteriochlorophyllide a <=> Geranylgeranyl bacteriochlorophyllide a. Geranylgeranyl diphosphate + Bacteriochlorophyllide a <=> Geranylgeranyl bacteriochlorophyllide a + Diphosphate (R11514, EC 2.5.1.133). Catalysed by chlorophyll/bacteriochlorophyll a synthase: G4.
* Divinyl chlorophyllide a <=> Divinylprotochlorophyllide. Divinyl chlorophyllide a + NADP+ <=> Divinylprotochlorophyllide + NADPH + H+ (R06286, EC 1.3.1.33). Catalysed by protochlorophyllide reductase: 124820536, 124831226.
* (-)-Epiafzelechin <=> Pelargonidin. (-)-Epiafzelechin + 2 NADP+ <=> Pelargonidin + 2 NADPH + H+ (R06541, EC 1.3.1.77). Catalysed by anthocyanidin reductase: 124822721, 124830583, 124841586, 124841588.
* (-)-Epicatechin <=> Cyanidin. (-)-Epicatechin + 2 NADP+ <=> Cyanidin + 2 NADPH + H+ (R06542, EC 1.3.1.77). Catalysed by anthocyanidin reductase: 124822721, 124830583, 124841586, 124841588.
* Cyanidin <=> Leucocyanidin. Cyanidin + Succinate + CO2 + 2 H2O <=> Leucocyanidin + 2-Oxoglutarate + Oxygen + H+ (R05036, EC 1.14.20.4). Catalysed by anthocyanidin synthase: LDOX.
* Leucocyanidin <=> Taxifolin. Leucocyanidin + NADP+ <=> Taxifolin + NADPH + H+ (R03636, EC 1.1.1.219). Catalysed by bifunctional dihydroflavonol 4-reductase/flavanone 4-reductase: 124830594, 124830645, LOC124830655.
* Leucocyanidin <=> Taxifolin. Leucocyanidin + 2-Oxoglutarate + Oxygen <=> Taxifolin + Succinate + CO2 + H2O (R05723, EC 1.14.20.4). Catalysed by anthocyanidin synthase: LDOX.
* Leucocyanidin <=> (+)-Catechin. Leucocyanidin + NADPH + H+ <=> (+)-Catechin + NADP+ + H2O (R06532, EC 1.17.1.3). Catalysed by leucoanthocyanidin reductase: 124829599, 124829602.
* Cyanidin <=> Cyanidin 3-O-glucoside. Cyanidin + UDP-glucose <=> Cyanidin 3-O-glucoside + UDP (R06535, EC 2.4.1.115). Catalysed by anthocyanidin 3-O-glucosyltransferase: 124846600.
* (-)-Epigallocatechin <=> Delphinidin. (-)-Epigallocatechin + 2 NADP+ <=> Delphinidin + 2 NADPH + H+ (R06543, EC 1.3.1.77). Catalysed by anthocyanidin reductase: 124822721, 124830583, 124841586, 124841588.
* Delphinidin <=> Leucodelphinidin. Delphinidin + Succinate + CO2 + 2 H2O <=> Leucodelphinidin + 2-Oxoglutarate + Oxygen + H+ (R05037, EC 1.14.20.4). Catalysed by anthocyanidin synthase: LDOX.
* Leucodelphinidin <=> Dihydromyricetin. Leucodelphinidin + NADP+ <=> Dihydromyricetin + NADPH + H+ (R05038, EC 1.1.1.219). Catalysed by bifunctional dihydroflavonol 4-reductase/flavanone 4-reductase: 124830594, 124830645, LOC124830655.
* Leucodelphinidin <=> (+)-Gallocatechin. Leucodelphinidin + NADPH + H+ <=> (+)-Gallocatechin + NADP+ + H2O (R06533, EC 1.17.1.3). Catalysed by leucoanthocyanidin reductase: 124829599, 124829602.
* Delphinidin <=> Delphinidin 3-O-glucoside. Delphinidin + UDP-glucose <=> Delphinidin 3-O-glucoside + UDP (R06536, EC 2.4.1.115). Catalysed by anthocyanidin 3-O-glucosyltransferase: 124846600.
* Lathosterol <=> 7-Dehydrocholesterol. Lathosterol + 2 Ferrocytochrome b5 + Oxygen + 2 H+ <=> 7-Dehydrocholesterol + 2 Ferricytochrome b5 + 2 H2O (R07215, EC 1.14.19.20). Catalysed by Delta7-sterol 5-desaturase: 124827098.
* 1,7-Dimethylxanthine <=> 1,7-Dimethyluric acid. 1,7-Dimethylxanthine + Oxygen + H2O <=> 1,7-Dimethyluric acid + Hydrogen peroxide (R07977, EC 1.17.3.2). Catalysed by xanthine dehydrogenase/oxidase: LOC124825199 (124825199).
* Primary fluorescent chlorophyll catabolite <=> Red chlorophyll catabolite. Primary fluorescent chlorophyll catabolite + 2 Oxidized ferredoxin <=> Red chlorophyll catabolite + 2 Reduced ferredoxin + 2 H+ (R09032, EC 1.3.7.12). Catalysed by red chlorophyll catabolite reductase: 124843433.
* (2E,6E)-Farnesol <=> trans,trans-Farnesyl phosphate. (2E,6E)-Farnesol + CTP <=> trans,trans-Farnesyl phosphate + CDP (R09849, EC 2.7.1.216). Catalysed by farnesol kinase: FOLK (124836808).
* (+)-Secoisolariciresinol <=> (-)-Lariciresinol. (+)-Secoisolariciresinol + NADP+ <=> (-)-Lariciresinol + NADPH + H+ (R10228, EC 1.23.1.4). Catalysed by pinoresinol/lariciresinol reductase: PRR1.
* (-)-Lariciresinol <=> (-)-Pinoresinol. (-)-Lariciresinol + NADP+ <=> (-)-Pinoresinol + NADPH + H+ (R10227, EC 1.23.1.3). Catalysed by pinoresinol/lariciresinol reductase: PRR1.
* Very-long-chain (3R)-3-hydroxyacyl-CoA <=> Very-long-chain 3-oxoacyl-CoA. Very-long-chain (3R)-3-hydroxyacyl-CoA + NADP+ <=> Very-long-chain 3-oxoacyl-CoA + NADPH + H+ (R10826, EC 1.1.1.330). Catalysed by 17beta-estradiol 17-dehydrogenase / very-long-chain 3-oxoacyl-CoA reductase: 124831480, 124847606, 124847628, 124847629.
* Very-long-chain (3R)-3-hydroxyacyl-CoA <=> Very-long-chain trans-2,3-dehydroacyl-CoA. Very-long-chain (3R)-3-hydroxyacyl-CoA <=> Very-long-chain trans-2,3-dehydroacyl-CoA + H2O (R10827, EC 4.2.1.134). Catalysed by very-long-chain (3R)-3-hydroxyacyl-CoA dehydratase: 124839371, 124839373, 124842156, 124842199, 124844630.
* Bacteriochlorophyll a <=> Geranylgeranyl bacteriochlorophyllide a. Bacteriochlorophyll a + 3 NADP+ <=> Geranylgeranyl bacteriochlorophyllide a + 3 NADPH + 3 H+ (R11226, EC 1.3.1.111). Catalysed by geranylgeranyl diphosphate/geranylgeranyl-bacteriochlorophyllide a reductase: 124826967.
* Dihydro-4-coumaroyl-CoA <=> Phloretin. Dihydro-4-coumaroyl-CoA + 3 Malonyl-CoA <=> Phloretin + 4 CoA + 3 CO2 (R12117, EC 2.3.1.74). Catalysed by chalcone synthase: LOC124820777, LOC124820778, LOC124823398, 124823446, 124827397, 124836030, LOC124841157, LOC124844025, 124844026, 124844028, LOC124845001, LOC148197846.
* Phloretin <=> Phlorizin. UDP-glucose + Phloretin <=> UDP + Phlorizin (R12088, EC 2.4.1.357). Catalysed by phlorizin synthase: 124825999.
* 9-Hydroxy-12-oxo-10(E),15(Z)-octadecadienoic acid <=> 9-Hydroxy-12-oxo-15(Z)-octadecenoic acid. 9-Hydroxy-12-oxo-10(E),15(Z)-octadecadienoic acid + NADPH + H+ <=> 9-Hydroxy-12-oxo-15(Z)-octadecenoic acid + NADP+ (R12141, EC 1.3.1.-). Catalysed by chloroplastic oxoene reductase: 124835641, 124847529, 124847545, 124849236.
* Links (11R)-Carlactonoic acid and (11R)-Methyl carlactonoate. (11R)-Carlactonoic acid + S-Adenosyl-L-methionine <=> (11R)-Methyl carlactonoate + S-Adenosyl-L-homocysteine (R13561, EC 2.1.1.-). Catalysed by carlactonoate methyltransferase: LOC124831174 (124831174).
* UDP-glucose <=> D-Glucose 1-phosphate. UDP-glucose + H2O <=> UMP + D-Glucose 1-phosphate (R00287, EC 3.6.1.9). Catalysed by ectonucleotide pyrophosphatase/phosphodiesterase family member 1/3: LOC124845738 (124845738).
* UDP-glucose <=> D-Glucose 1-phosphate. UTP + D-Glucose 1-phosphate <=> Diphosphate + UDP-glucose (R00289, EC 2.7.7.64, 2.7.7.9). Catalysed by UTP--glucose-1-phosphate uridylyltransferase: 124839252; UDP-sugar pyrophosphorylase: USP (124826520).
* UDP-glucose <=> Amylose. UDP-glucose + Amylose <=> UDP + Amylose (R00292, EC 2.4.1.242). Catalysed by granule-bound starch synthase: 124832293, 124832294, 124835325.
* D-Fructose <=> D-Fructose 6-phosphate. ATP + D-Fructose <=> ADP + D-Fructose 6-phosphate (R00760, EC 2.7.1.1, 2.7.1.4). Catalysed by hexokinase: 124820908, 124829538, 124831943, 124831944, 124836044, 124836075, HKL3, 124846631; fructokinase: 124823727, 124824541, 124831345, 124836631, 124837262, 124840463, 124843346.
* UDP-glucose <=> Sucrose 6'-phosphate. UDP-glucose + D-Fructose 6-phosphate <=> UDP + Sucrose 6'-phosphate (R00766, EC 2.4.1.14). Catalysed by sucrose-phosphate synthase: 124831703, ATSPS4F (124831704), SPS1F (124837580), LOC124847773 (124847773), LOC148198300 (148198300).
* Sucrose 6'-phosphate <=> Sucrose. Sucrose 6'-phosphate + H2O <=> Sucrose + Orthophosphate (R00805, EC 3.1.3.24). Catalysed by sucrose-6-phosphatase: 124843030, 124844261.
* Sucrose <=> D-Fructose. Sucrose + H2O <=> D-Fructose + D-Glucose (R00801, EC 3.2.1.20, 3.2.1.26). Catalysed by alpha-glucosidase: 124826563, 124826564; beta-fructofuranosidase: 124822002, 124830982, 124832654, 124832655, 124834921, 124841370, 124841653, 124841660, 124843857; beta-fructofuranosidase: LOC124823131 (124823131), LOC124827406 (124827406), LOC124835377 (124835377), LOC124837302 (124837302), LOC124843639 (124843639), LOC124848116 (124848116), LOC148194494 (148194494).
* Sucrose <=> UDP-glucose. UDP-glucose + D-Fructose <=> UDP + Sucrose (R00806, EC 2.4.1.13). Catalysed by sucrose synthase: 124821239, 124828545, 124830145, 124834271, 124842285, 124842733, 124842736.
* UDP-glucose <=> alpha,alpha'-Trehalose 6-phosphate. UDP-glucose + alpha-D-Glucose 6-phosphate <=> UDP + alpha,alpha'-Trehalose 6-phosphate (R02737, EC 2.4.1.15). Catalysed by trehalose 6-phosphate synthase/phosphatase: LOC124821326 (124821326), LOC124821890 (124821890), LOC124829347 (124829347), ATTPS6 (124830372), TPS7 (124831744), LOC124841732 (124841732), 124841735, LOC124845102 (124845102), LOC124846015 (124846015), LOC124848849 (124848849), LOC124848965 (124848965), LOC148200788 (148200788), LOC148205591 (148205591).
* alpha,alpha'-Trehalose 6-phosphate <=> alpha,alpha-Trehalose. alpha,alpha'-Trehalose 6-phosphate + H2O <=> alpha,alpha-Trehalose + Orthophosphate (R02778, EC 3.1.3.12). Catalysed by trehalose 6-phosphate phosphatase: 124821128, 124822003, 124822670, 124823987, 124837519, 124838038, 124845519, 124847078, 124847079, 124847307; trehalose 6-phosphate synthase/phosphatase: LOC124821326, LOC124821890, LOC124829347, ATTPS6, TPS7, LOC124841732, 124841735, LOC124845102, LOC124846015, LOC124848849, LOC124848965, LOC148200788, LOC148205591.
* Links UDP-glucose and UDP-6-sulfoquinovose. UDP-glucose + Sulfite <=> UDP-6-sulfoquinovose + H2O (R05775, EC 3.13.1.1). Catalysed by UDP-sulfoquinovose synthase: SQD1 (124835293), 124835295.
* (S)-3-Methyl-2-oxopentanoic acid + Enzyme N6-(lipoyl)lysine <=> [Dihydrolipoyllysine-residue (2-methylpropanoyl)transferase] S-(2-methylbutanoyl)dihydrolipoyllysine + CO2 (R04225, EC 1.2.4.4). Catalysed by 2-oxoisovalerate dehydrogenase E1 component subunit alpha: 124819853, 124829418; 2-oxoisovalerate dehydrogenase E1 component subunit beta: 124838783.
* Prephytoene diphosphate <=> all-trans-Phytoene + Diphosphate (R07270, EC 2.5.1.32). Catalysed by 15-cis-phytoene synthase: PSY, 124831204, 124846491, 124847379.
* Episterol + 2 Ferrocytochrome b5 + Oxygen + 2 H+ <=> 5,7,24(28)-Ergostatrienol + 2 Ferricytochrome b5 + 2 H2O (R07505). Catalysed by Delta7-sterol 5-desaturase: 124827098.
* Enzyme N6-(dihydrolipoyl)lysine + NAD+ <=> Enzyme N6-(lipoyl)lysine + NADH + H+ (R07618, EC 1.8.1.4). Catalysed by dihydrolipoyl dehydrogenase: 124835379, 124836797, LPD1.

Other genes on the map
* PPDK (124827177): pyruvate, phosphate dikinase 2-like [K01006; EC 2.7.9.1]
* 124827179: pyruvate, phosphate dikinase, chloroplastic [K01006; EC 2.7.9.1]
* 124832434: pyruvate decarboxylase 1-like [K01568; EC 4.1.1.1]
* 124833185: pyruvate decarboxylase 1-like [K01568; EC 4.1.1.1]
* 124835392: pyruvate decarboxylase 2 [K01568; EC 4.1.1.1]
* 124847088: pyruvate decarboxylase 2-like isoform X1 [K01568; EC 4.1.1.1]
* NLP1 (124822862): N-carbamoylputrescine amidase [K12251; EC 3.5.1.53]
* 124834061: cytochrome P450 734A1-like [K15639; EC 1.14.-.-]
* 124836666: cytochrome P450 734A1-like [K15639; EC 1.14.-.-]
* 124825495: carlactone C-19 oxidase [K20771; EC 1.14.-.-]
* 124826068: carlactone C-19 oxidase [K20771; EC 1.14.-.-]
* 124823192: gamma-glutamyl peptidase 5-like [K22314; EC 3.4.19.16]
* 124831135: gamma-glutamyl peptidase 3-like [K22314; EC 3.4.19.16]
* 124836648: gamma-glutamyl peptidase 3-like [K22314; EC 3.4.19.16]

Modules complete in this genome
* Lysine biosynthesis, DAP aminotransferase pathway, aspartate => lysine (M00527)
* Tocopherol/tocotorienol biosynthesis, homogentisate + phytyl/geranylgeranyl-PP => tocopherol/tocotorienol (M00112)
* Jasmonic acid biosynthesis (M00113)
* Valine/isoleucine biosynthesis, pyruvate => valine / 2-oxobutanoate => isoleucine (M00019)
* Cysteine biosynthesis, serine => cysteine (M00021)
* Shikimate pathway, phosphoenolpyruvate + erythrose-4P => chorismate (M00022)
* Tryptophan biosynthesis, chorismate => tryptophan (M00023)
* Riboflavin biosynthesis, plants and bacteria, GTP => riboflavin/FMN/FAD (M00125)
* Ethylene biosynthesis, methionine => ethylene (M00368)
* C10-C20 isoprenoid biosynthesis, bacteria (M00364)
* C10-C20 isoprenoid biosynthesis, plants (M00366)
* Histidine biosynthesis, PRPP => histidine (M00026)
* Tyrosine biosynthesis, chorismate => arogenate => tyrosine (M00040)
* Flavanone biosynthesis, phenylalanine => naringenin (M00137)
* Flavonoid biosynthesis, naringenin => pelargonidin (M00138)
* Monolignol biosynthesis, phenylalanine/tyrosine => monolignol (M00039)
* Castasterone biosynthesis, plants, campesterol => castasterone (M00371)
* Abscisic acid biosynthesis, plants, 9'-cis-neoxanthin/9-cis-violaxanthin => abscisic acid (M00372)
* Ascorbate biosynthesis, plants, fructose-6P => ascorbate (M00114)
* Threonine biosynthesis, aspartate => homoserine => threonine (M00018)
* Heme biosynthesis, plants and bacteria, glutamate => heme (M00121)
* C5 isoprenoid biosynthesis, non-mevalonate pathway (M00096)
* Leucine biosynthesis, 2-oxoisovalerate => 2-oxoisocaproate (M00432)
* Phenylalanine biosynthesis, chorismate => arogenate => phenylalanine (M00910)
* Gibberellin A12 biosynthesis, plants, GAPP => GA12 (M00927)
* Flavanone biosynthesis, p-coumaroyl-CoA => liquiritigenin (M00940)
* Phytosterol biosynthesis, squalene 2,3-epoxide => campesterol/sitosterol (M00917)
* Plastoquinone biosynthesis, homogentisate + solanesyl-PP => plastoquinol (M00933)
* Isoflavone biosynthesis, liquiritigenin/naringenin => daidzein/genistein (M00941)
* Pterocarpan biosynthesis, daidzein => medicarpin (M00942)
* Gibberellin A4/A1 biosynthesis, plants, GA12/GA53 => GA4/GA1 (M00928)
* Lutein biosynthesis, plants, lycopene => lutein (M01040)
* Xanthophyll cycle (M01046)
* Zeaxanthin biosynthesis, lycopene => beta-carotene => zeaxanthin (M01045)

Related pathways
* Glycolysis / Gluconeogenesis; Citrate cycle (TCA cycle); Pentose phosphate pathway; Ascorbate and aldarate metabolism; Cutin, suberine and wax biosynthesis; Steroid biosynthesis; Ubiquinone and other terpenoid-quinone biosynthesis; Arginine biosynthesis; Purine metabolism; Caffeine metabolism; Alanine, aspartate and glutamate metabolism; Glycine, serine and threonine metabolism; Monobactam biosynthesis; Cysteine and methionine metabolism; Valine, leucine and isoleucine degradation; Valine, leucine and isoleucine biosynthesis; Lysine biosynthesis; Histidine metabolism; Tryptophan metabolism; Phenylalanine, tyrosine and tryptophan biosynthesis; Phosphonate and phosphinate metabolism; Cyanoamino acid metabolism; Starch and sucrose metabolism; Glycerolipid metabolism; Glycerophospholipid metabolism; alpha-Linolenic acid metabolism; Glyoxylate and dicarboxylate metabolism; Butanoate metabolism; Riboflavin metabolism; Pantothenate and CoA biosynthesis; Porphyrin metabolism; Terpenoid backbone biosynthesis; Indole alkaloid biosynthesis; Monoterpenoid biosynthesis; Diterpenoid biosynthesis; Brassinosteroid biosynthesis; Carotenoid biosynthesis; Zeatin biosynthesis; Sesquiterpenoid and triterpenoid biosynthesis; Phenylpropanoid biosynthesis; Flavonoid biosynthesis; Anthocyanin biosynthesis; Isoflavonoid biosynthesis; Flavone and flavonol biosynthesis; Stilbenoid, diarylheptanoid and gingerol biosynthesis; Isoquinoline alkaloid biosynthesis; Tropane, piperidine and pyridine alkaloid biosynthesis; Betalain biosynthesis; Glucosinolate biosynthesis; Biosynthesis of various plant secondary metabolites
